Generated by homology with MetaCyc database (JunGeng/Microbiota-D3): pyruvate fermentation to acetate IV
Organism: Ruminococcus sp. 5
3 reactions and 5 genes.

- acetate + ATP ⇌ acetyl phosphate + ADP in the system. acetate kinase (EC 2.7.2.1), encoded by WP_008704712.1.
- acetyl-CoA + phosphate ⇌ acetyl phosphate + CoA in the system. phosphate acetyltransferase;phosphotransacetylase (EC 2.3.1.8), encoded by WP_008703305.1 or WP_008705578.1 or WP_019161337.1.
- acetyl-CoA + formate ⇌ CoA + pyruvate in the system. pyruvate formate-lyase;pyruvate formate lyase (EC 2.3.1.54), encoded by WP_020993932.1.